Tricarboxylic acid cycle and glyoxylate/dicarboxylate metabolism in Homo sapiens
Subsystem of MDAMB_231 (SysBioChalmers/EnzymeConstrained_humanModels), a genome-scale metabolic model of Homo sapiens. It holds 40 reactions and 41 genes.

1. HMR_4111, EC 1.1.1.42
   H+ + oxalosuccinate → AKG + CO2  (cytosol)
   Genes: IDH1 or IDH2
   Evidence: PMID 16489927, 9866202

2. HMR_4112, EC 1.1.1.42
   H+ + oxalosuccinate → AKG + CO2  (mitochondria)
   Genes: IDH1 or IDH2
   Evidence: PMID 16489927, 9866202

3. HMR_4209, EC 1.2.4.2
   AKG + H+ + thiamin-PP → 3-carboxy-1-hydroxypropyl-ThPP + CO2  (mitochondria)
   Genes: OGDH or DHTKD1
   Evidence: PMID 10676873, 3207422

4. HMR_6413, EC 1.2.4.2
   3-carboxy-1-hydroxypropyl-ThPP + lipoamide → S-succinyldihydrolipoamide + thiamin-PP  (mitochondria)
   Genes: OGDH or DHTKD1
   Evidence: PMID 10676873

5. HMR_6414, EC 2.3.1.61
   CoA + S-succinyldihydrolipoamide ⇌ dihydrolipoamide + succinyl-CoA  (mitochondria)
   Genes: DLST
   Evidence: PMID 8076640, 9620315

6. HMR_3787, EC 2.8.3.5
   acetoacetate + succinyl-CoA → acetoacetyl-CoA + succinate  (mitochondria)
   Genes: OXCT1
   Evidence: PMID 8751852

7. HMR_4147, EC 6.2.1.4
   CoA + GTP + succinate ⇌ GDP + Pi + succinyl-CoA  (mitochondria)
   Genes: (SUCLG1 and SUCLG2) or (SUCLA2 and SUCLG1)
   Evidence: PMID 2943604, 3422742, 3956747, 9765291

8. HMR_4152, EC 6.2.1.5
   ADP + Pi + succinyl-CoA ⇌ ATP + CoA + succinate  (mitochondria)
   Genes: (SUCLG1 and SUCLG2) or (SUCLA2 and SUCLG1)
   Evidence: PMID 2943604, 3956747, 9765291

9. HMR_4652, EC 1.3.5.1
   fumarate + ubiquinol ⇌ succinate + ubiquinone  (mitochondria)
   Genes: SDHA and SDHB and SDHC and SDHD
   Evidence: PMID 2843227

10. HMR_8743, EC 1.3.5.1
   FADH2 + fumarate ⇌ FAD + succinate  (mitochondria)
   Genes: SDHA and SDHB and SDHC and SDHD

11. HMR_5297, EC 1.2.4.2
   AKG + CoA + NAD+ → CO2 + NADH + succinyl-CoA  (mitochondria)
   Genes: DLD and DLST and OGDH
   Evidence: PMID 18004749, 18206986, 3207422

12. HMR_6411, EC 1.2.4.2
   AKG + H+ + lipoamide → CO2 + S-succinyldihydrolipoamide  (mitochondria)
   Genes: OGDH or DHTKD1
   Evidence: PMID 10676873

13. HMR_4113, EC 1.1.1.42
   H+ + oxalosuccinate → AKG + CO2  (peroxisome)
   Genes: IDH1 or IDH2
   Evidence: PMID 16489927, 9866202

14. HMR_4149, EC 2.3.3.8
   ATP + citrate + CoA → acetyl-CoA + ADP + OAA + Pi  (cytosol)
   Genes: ACLY
   Evidence: PMID 1371749, 7417478

15. HMR_4139, EC 1.1.1.37
   H+ + NADH + OAA ⇌ malate + NAD+  (cytosol)
   Genes: MDH1
   Evidence: PMID 6625603, 7305925

16. HMR_4408, EC 4.2.1.2
   fumarate + H2O ⇌ malate  (cytosol)
   Genes: FH
   Evidence: PMID 7287666

17. HMR_4410, EC 4.2.1.2
   fumarate + H2O ⇌ malate  (mitochondria)
   Genes: FH
   Evidence: PMID 7287666

18. HMR_4141, EC 1.1.1.37
   H+ + NADH + OAA ⇌ malate + NAD+  (mitochondria)
   Genes: MDH2
   Evidence: PMID 6625603, 7305925

19. HMR_4454, EC 4.2.1.3
   citrate ⇌ isocitrate  (cytosol)
   Genes: ACO1 or IREB2
   Evidence: PMID 15263083, 16511074

20. HMR_0710, EC 1.1.1.42
   isocitrate + NADP+ → AKG + CO2 + NADPH  (cytosol)
   Genes: IDH1 or IDH2
   Evidence: PMID 10521434, 15173171

21. HMR_4585, EC 1.1.1.42
   H+ + NADPH + oxalosuccinate ⇌ isocitrate + NADP+  (cytosol)
   Genes: IDH1 or IDH2
   Evidence: PMID 10521434, 16489927, 9866202

22. HMR_4458, EC 4.2.1.3
   cis-aconitate + H2O ⇌ citrate  (mitochondria)
   Genes: ACO2 or ACO1
   Evidence: PMID 15263083, 16511074

23. HMR_4145, EC 2.3.3.1, 2.3.3.3
   citrate + CoA + H+ ⇌ acetyl-CoA + H2O + OAA  (mitochondria)
   Genes: CS
   Evidence: PMID 12549038

24. HMR_4456, EC 4.2.1.3
   citrate ⇌ isocitrate  (mitochondria)
   Genes: ACO2 or ACO1
   Evidence: PMID 15263083, 16511074

25. HMR_3957, EC 1.1.1.41
   isocitrate + NAD+ → AKG + CO2 + NADH  (mitochondria)
   Genes: IDH3G or IDH3B or IDH3A

26. HMR_3958, EC 1.1.1.42
   isocitrate + NADP+ → AKG + CO2 + NADPH  (mitochondria)
   Genes: IDH1 or IDH2

27. HMR_4586, EC 1.1.1.42
   H+ + NADPH + oxalosuccinate ⇌ isocitrate + NADP+  (mitochondria)
   Genes: IDH1 or IDH2
   Evidence: PMID 10521434, 16489927, 9866202

28. HMR_4588, EC 1.1.1.42
   H+ + NADH + oxalosuccinate ⇌ isocitrate + NAD+  (mitochondria)
   Genes: IDH1 or IDH2
   Evidence: PMID 10521434, 16489927, 18484410, 9866202

29. HMR_4589, EC 4.2.1.3
   cis-aconitate + H2O ⇌ isocitrate  (mitochondria)
   Genes: ACO2 or ACO1
   Evidence: PMID 15263083, 16511074

30. HMR_4465, EC 1.1.1.79, 1.1.1.81
   H+ + hydroxypyruvate + NADPH → glycerate + NADP+  (cytosol)
   Genes: GRHPR
   Evidence: PMID 2689175, 4835376, 8120891, 9463747

31. HMR_4587, EC 1.1.1.42
   H+ + NADPH + oxalosuccinate ⇌ isocitrate + NADP+  (peroxisome)
   Genes: IDH1 or IDH2
   Evidence: PMID 10521434, 16489927, 9866202

32. HMR_8772, EC 2.7.1.3
   ATP + D-xylulose → ADP + D-xylulose-1-phosphate + H+  (cytosol)
   Genes: KHK

33. HMR_8773, EC 4.1.2.13
   D-xylulose-1-phosphate ⇌ DHAP + glycolaldehyde  (cytosol)
   Genes: ALDOC or ALDOA or LOC112694756

34. HMR_8775, EC 1.2.1.4, 1.2.1.5
   glycolaldehyde + H2O + NAD+ → glycolate + 2 H+ + NADH  (cytosol)
   Genes: ALDH3B1 or ALDH3A2 or ALDH3A1 or ALDH9A1 or ALDH7A1 or ALDH1A3

35. HMR_8777
   H+ + hydroxypyruvate → CO2 + glycolaldehyde  (mitochondria)

36. HMR_8778, EC 1.2.1.3
   glycolaldehyde + H2O + NAD+ → glycolate + 2 H+ + NADH  (mitochondria)
   Genes: ALDH3A2 or ALDH2 or ALDH1B1 or ALDH9A1 or ALDH7A1

37. HMR_8779
   glyoxalate + H+ + NADPH → glycolate + NADP+  (mitochondria)
   Genes: GRHPR

38. HMR_8780, EC 1.1.1.27
   glyoxalate + H2O + NAD+ → 2 H+ + NADH + oxalate  (cytosol)
   Genes: LDHB or UEVLD

39. HMR_8782, EC 1.1.1.79, 1.1.1.81
   H+ + hydroxypyruvate + NADH → glycerate + NAD+  (cytosol)
   Genes: GRHPR

40. Hydroxypyruvate Reductase (NADH), EC 1.1.1.27
   3 H+ + 2 hydroxypyruvate + NADH → NAD+ + 2 (S)-Glycerate  (cytosol)
   Genes: (LDHB and LDHA) or LDHB or LDHA
   Evidence: PMID 14635115, 5635456